Transport, Inner Membrane in Microcystis aeruginosa NIES-843
Subsystem of KBase model GCF_000010625.1, a genome-scale metabolic model of Microcystis aeruginosa NIES-843. It holds 14 reactions and 13 genes.
The model file names no subsystems; reactions are grouped by the subsystem or pathway that their identifiers have in BiGG, VMH, KEGG or MetaCyc, so a group may be only a fragment of its pathway.

- L-Glutamate [extracellular space] + Na+ [extracellular space] <=> L-Glutamate [cytosol] + Na+ [cytosol]. Na+/glutamate symport, encoded by MAE_RS06015.
- H2O [cytosol] + ATP [cytosol] + L-Leucine [extracellular space] => ADP [cytosol] + Phosphate [cytosol] + H+ [cytosol] + L-Leucine [cytosol]. nonpolar-amino-acid-transporting ATPase (EC 3.6.3.22), encoded by MAE_RS18285 or (MAE_RS08845 and MAE_RS00145 and MAE_RS11310) or MAE_RS27530 or (MAE_RS27040 and MAE_RS01000).
- H2O [cytosol] + ATP [cytosol] + ethanesulfonate [extracellular space] => ADP [cytosol] + Phosphate [cytosol] + H+ [cytosol] + ethanesulfonate [cytosol]. ethanesulfonate transport via ABC system, encoded by MAE_RS04110 and MAE_RS23190 and MAE_RS12760.
- H2O [cytosol] + ATP [cytosol] + Taurine [extracellular space] => ADP [cytosol] + Phosphate [cytosol] + H+ [cytosol] + Taurine [cytosol]. ATP phosphohydrolase (taurine-importing) (EC 3.6.3.36, 3.A.1.17.-), encoded by MAE_RS04110 and MAE_RS23190 and MAE_RS12760.
- H2O [cytosol] + ATP [cytosol] + Spermidine [extracellular space] => ADP [cytosol] + Phosphate [cytosol] + H+ [cytosol] + Spermidine [cytosol]. spermidine transport via ABC system (EC 3.6.3.31), encoded by MAE_RS04510.
- H2O [cytosol] + ATP [cytosol] + Putrescine [extracellular space] => ADP [cytosol] + Phosphate [cytosol] + H+ [cytosol] + Putrescine [cytosol]. putrescine transport via ABC system (EC 3.6.3.31), encoded by MAE_RS04510.
- H2O [cytosol] + ATP [cytosol] + Isethionate [extracellular space] => ADP [cytosol] + Phosphate [cytosol] + H+ [cytosol] + Isethionate [cytosol]. Isethionate transport via ABC system, encoded by MAE_RS04110 and MAE_RS23190 and MAE_RS12760.
- H2O [cytosol] + ATP [cytosol] + butanesulfonate [extracellular space] => ADP [cytosol] + Phosphate [cytosol] + H+ [cytosol] + butanesulfonate [cytosol]. butanesulfonate transport via ABC system, encoded by MAE_RS04110 and MAE_RS23190 and MAE_RS12760.
- H2O [cytosol] + ATP [cytosol] + Sulfoacetate [extracellular space] => ADP [cytosol] + Phosphate [cytosol] + H+ [cytosol] + Sulfoacetate [cytosol]. sulfoacetate transport via ABC system, encoded by MAE_RS04110 and MAE_RS23190 and MAE_RS12760.
- H2O [cytosol] + ATP [cytosol] + L-Isoleucine [extracellular space] => ADP [cytosol] + Phosphate [cytosol] + H+ [cytosol] + L-Isoleucine [cytosol]. nonpolar-amino-acid-transporting ATPase (EC 3.6.3.22), encoded by MAE_RS18285 or (MAE_RS08845 and MAE_RS00145 and MAE_RS11310) or MAE_RS27530 or (MAE_RS27040 and MAE_RS01000).
- H2O [cytosol] + ATP [cytosol] + methanesulfonate [extracellular space] => ADP [cytosol] + Phosphate [cytosol] + H+ [cytosol] + methanesulfonate [cytosol]. methanesulfonate transport via ABC system, encoded by MAE_RS04110 and MAE_RS23190 and MAE_RS12760.
- H2O [cytosol] + ATP [cytosol] + L-Glutamine [extracellular space] => ADP [cytosol] + Phosphate [cytosol] + L-Glutamine [cytosol] + H+ [cytosol]. ATP phosphohydrolase (polar-amino-acid-importing) (EC 3.6.3.21, 7.4.2.1), encoded by MAE_RS11740.
- H2O [cytosol] + ATP [cytosol] + L-Valine [extracellular space] => ADP [cytosol] + Phosphate [cytosol] + H+ [cytosol] + L-Valine [cytosol]. nonpolar-amino-acid-transporting ATPase (EC 3.6.3.22), encoded by MAE_RS18285 or (MAE_RS08845 and MAE_RS00145 and MAE_RS11310) or MAE_RS27530 or (MAE_RS27040 and MAE_RS01000).
- D-Glucose [extracellular space] + Phosphoenolpyruvate [cytosol] => Pyruvate [cytosol] + D-glucose-6-phosphate [cytosol]. D-glucose transport via PEP:Pyr PTS, no gene assigned.

Genes: MAE_RS06015, MAE_RS18285, MAE_RS08845, MAE_RS00145, MAE_RS11310, MAE_RS27530, MAE_RS27040, MAE_RS01000, MAE_RS04110, MAE_RS23190, MAE_RS12760, MAE_RS04510, MAE_RS11740